Path2Models BMID000000141448: Glucosinolate biosynthesis
Organism: Staphylococcus aureus subsp. aureus MSHR1132
3 reactions and 1 gene.
The model assigns no subsystems; reactions are grouped by the KEGG pathway of their KEGG reaction, so a group may be only a fragment of its pathway. Arrows are two-way because the pipeline did not curate directions.

- 3-methyl-2-oxobutanoate + L-glutamate ⇌ L-valine zwitterion + 2-oxoglutarate in the intracellular. L-Valine:2-oxoglutarate aminotransferase (EC 2.6.1.42, 2.6.1.6), encoded by SAMSHR1132_RS02655 [SAMSHR1132_04980].
- 2-oxoglutarate + L-isoleucine zwitterion ⇌ (S)-3-methyl-2-oxovalerate + L-glutamate in the intracellular. L-Isoleucine:2-oxoglutarate aminotransferase (EC 2.6.1.42, 2.6.1.67), encoded by SAMSHR1132_RS02655 [SAMSHR1132_04980].
- 4-methyl-2-oxopentanoate + L-glutamate ⇌ L-leucine zwitterion + 2-oxoglutarate in the intracellular. L-Leucine:2-oxoglutarate aminotransferase (EC 2.6.1.42, 2.6.1.6, 2.6.1.67), encoded by SAMSHR1132_RS02655 [SAMSHR1132_04980].